Chlorocyclohexane and chlorobenzene degradation in an organism or community that the file does not name
Subsystem of Model Exported from COBRA Toolbox (emilpaulitz/PCM), a genome-scale metabolic model of an organism or community that the file does not name. It holds 3 reactions and 7 genes.

reaction | equation | compartment | EC | gene rule | PMID
R05397: 3,6-dichloro-cis-1,2-dihydroxycyclohexa-3,5-diene:NAD+ oxidoreductase | NAD+ + 3,6-Dichloro-cis-1,2-dihydroxycyclohexa-3,5-diene => NADH + H+, proton + 3,6-Dichlorocatechol | chloroplast | 1.3.1.119 | lcl_JACEGQ020000002.1_prot_KAH8515170.1_279 or lcl_JACEGQ020000002.1_prot_KAH8515171.1_280 or lcl_JACEGQ020000002.1_prot_KAH8515172.1_281 or lcl_JACEGQ020000005.1_prot_KAH8509569.1_2516 or lcl_JACEGQ020000005.1_prot_KAH8509570.1_2517 | -
R03997: 2,4-dichlorophenol,NADPH:oxygen oxidoreductase(6-hydroxylating) | NADPH + O2, oxygen + H+, proton + 2,4-Dichlorophenol => H2O, water + NADP+ + 3,5-Dichlorocatechol | chloroplast | 1.14.13.20 | Potri.008G178400 | -
R06838: 4-carboxymethylenebut-2-en-4-olide lactonohydrolase | H2O, water + trans-4-Carboxymethylenebut-2-en-4-olide => 2-Maleylacetate | chloroplast | 3.1.1.45 | Potri.008G201400 | -